One subsystem of ecModel_batch (SysBioChalmers/EnzymeConstrained_humanModels), a genome-scale metabolic model of Homo sapiens: 790 reactions and 31 genes (part 3 of 4).

413. (No2)
   2.8935e-08 prot_Q9H4Y5 [extracellular] + pmet_HMR_2073 [mitochondria] => estrone-2,3-quinone [mitochondria] + GSH [mitochondria]
   Genes: GSTO2

414. (No3)
   2.8935e-08 prot_P09211 [extracellular] + pmet_HMR_2073 [mitochondria] => estrone-2,3-quinone [mitochondria] + GSH [mitochondria]
   Genes: GSTP1

415. (No4)
   2.8935e-08 prot_Q99735 [extracellular] + pmet_HMR_2073 [mitochondria] => estrone-2,3-quinone [mitochondria] + GSH [mitochondria]
   Genes: MGST2

416. (No5)
   2.8935e-08 prot_O43708 [extracellular] + pmet_HMR_2073 [mitochondria] => estrone-2,3-quinone [mitochondria] + GSH [mitochondria]
   Genes: GSTZ1

417. (No6)
   2.8935e-08 prot_P0CG30 [extracellular] + pmet_HMR_2073 [mitochondria] => estrone-2,3-quinone [mitochondria] + GSH [mitochondria]
   Genes: GSTT2B

418. (No7)
   2.8935e-08 prot_P21266 [extracellular] + pmet_HMR_2073 [mitochondria] => estrone-2,3-quinone [mitochondria] + GSH [mitochondria]
   Genes: GSTM3

419. (No8)
   2.8935e-08 prot_O14880 [extracellular] + pmet_HMR_2073 [mitochondria] => estrone-2,3-quinone [mitochondria] + GSH [mitochondria]
   Genes: MGST3

420. (No9)
   2.8935e-08 prot_P78417 [extracellular] + pmet_HMR_2073 [mitochondria] => estrone-2,3-quinone [mitochondria] + GSH [mitochondria]
   Genes: GSTO1

421. (No10)
   2.8935e-08 prot_Q03013 [extracellular] + pmet_HMR_2073 [mitochondria] => estrone-2,3-quinone [mitochondria] + GSH [mitochondria]
   Genes: GSTM4

422. (No11)
   2.8935e-08 prot_O15217 [extracellular] + pmet_HMR_2073 [mitochondria] => estrone-2,3-quinone [mitochondria] + GSH [mitochondria]
   Genes: GSTA4

423. (No12)
   2.8935e-08 prot_Q9Y2Q3 [extracellular] + pmet_HMR_2073 [mitochondria] => estrone-2,3-quinone [mitochondria] + GSH [mitochondria]
   Genes: GSTK1

424. (No13)
   2.8935e-08 prot_P28161 [extracellular] + pmet_HMR_2073 [mitochondria] => estrone-2,3-quinone [mitochondria] + GSH [mitochondria]
   Genes: GSTM2

425. (reversible) (No2)
   2.0276e-07 prot_Q9H4Y5 [extracellular] + pmet_HMR_2073_REV [mitochondria] => 2-hydroxyestrone-4-S-glutathione [mitochondria]
   Genes: GSTO2

426. (reversible) (No3)
   2.0276e-07 prot_P09211 [extracellular] + pmet_HMR_2073_REV [mitochondria] => 2-hydroxyestrone-4-S-glutathione [mitochondria]
   Genes: GSTP1

427. (reversible) (No4)
   2.0276e-07 prot_Q99735 [extracellular] + pmet_HMR_2073_REV [mitochondria] => 2-hydroxyestrone-4-S-glutathione [mitochondria]
   Genes: MGST2

428. (reversible) (No5)
   2.0276e-07 prot_O43708 [extracellular] + pmet_HMR_2073_REV [mitochondria] => 2-hydroxyestrone-4-S-glutathione [mitochondria]
   Genes: GSTZ1

429. (reversible) (No6)
   2.0276e-07 prot_P0CG30 [extracellular] + pmet_HMR_2073_REV [mitochondria] => 2-hydroxyestrone-4-S-glutathione [mitochondria]
   Genes: GSTT2B

430. (reversible) (No7)
   2.0276e-07 prot_P21266 [extracellular] + pmet_HMR_2073_REV [mitochondria] => 2-hydroxyestrone-4-S-glutathione [mitochondria]
   Genes: GSTM3

431. (reversible) (No8)
   2.0276e-07 prot_O14880 [extracellular] + pmet_HMR_2073_REV [mitochondria] => 2-hydroxyestrone-4-S-glutathione [mitochondria]
   Genes: MGST3

432. (reversible) (No9)
   2.0276e-07 prot_P78417 [extracellular] + pmet_HMR_2073_REV [mitochondria] => 2-hydroxyestrone-4-S-glutathione [mitochondria]
   Genes: GSTO1

433. (reversible) (No10)
   2.0276e-07 prot_Q03013 [extracellular] + pmet_HMR_2073_REV [mitochondria] => 2-hydroxyestrone-4-S-glutathione [mitochondria]
   Genes: GSTM4

434. (reversible) (No11)
   2.0276e-07 prot_O15217 [extracellular] + pmet_HMR_2073_REV [mitochondria] => 2-hydroxyestrone-4-S-glutathione [mitochondria]
   Genes: GSTA4

435. (reversible) (No12)
   2.0276e-07 prot_Q9Y2Q3 [extracellular] + pmet_HMR_2073_REV [mitochondria] => 2-hydroxyestrone-4-S-glutathione [mitochondria]
   Genes: GSTK1

436. (reversible) (No13)
   2.0276e-07 prot_P28161 [extracellular] + pmet_HMR_2073_REV [mitochondria] => 2-hydroxyestrone-4-S-glutathione [mitochondria]
   Genes: GSTM2

437. (No2)
   2.8935e-08 prot_Q9H4Y5 [extracellular] + pmet_HMR_2069 [mitochondria] => estrone-2,3-quinone [mitochondria] + GSH [mitochondria]
   Genes: GSTO2

438. (No3)
   2.8935e-08 prot_P09211 [extracellular] + pmet_HMR_2069 [mitochondria] => estrone-2,3-quinone [mitochondria] + GSH [mitochondria]
   Genes: GSTP1

439. (No4)
   2.8935e-08 prot_Q99735 [extracellular] + pmet_HMR_2069 [mitochondria] => estrone-2,3-quinone [mitochondria] + GSH [mitochondria]
   Genes: MGST2

440. (No5)
   2.8935e-08 prot_O43708 [extracellular] + pmet_HMR_2069 [mitochondria] => estrone-2,3-quinone [mitochondria] + GSH [mitochondria]
   Genes: GSTZ1

441. (No6)
   2.8935e-08 prot_P0CG30 [extracellular] + pmet_HMR_2069 [mitochondria] => estrone-2,3-quinone [mitochondria] + GSH [mitochondria]
   Genes: GSTT2B

442. (No7)
   2.8935e-08 prot_P21266 [extracellular] + pmet_HMR_2069 [mitochondria] => estrone-2,3-quinone [mitochondria] + GSH [mitochondria]
   Genes: GSTM3

443. (No8)
   2.8935e-08 prot_O14880 [extracellular] + pmet_HMR_2069 [mitochondria] => estrone-2,3-quinone [mitochondria] + GSH [mitochondria]
   Genes: MGST3

444. (No9)
   2.8935e-08 prot_P78417 [extracellular] + pmet_HMR_2069 [mitochondria] => estrone-2,3-quinone [mitochondria] + GSH [mitochondria]
   Genes: GSTO1

445. (No10)
   2.8935e-08 prot_Q03013 [extracellular] + pmet_HMR_2069 [mitochondria] => estrone-2,3-quinone [mitochondria] + GSH [mitochondria]
   Genes: GSTM4

446. (No11)
   2.8935e-08 prot_O15217 [extracellular] + pmet_HMR_2069 [mitochondria] => estrone-2,3-quinone [mitochondria] + GSH [mitochondria]
   Genes: GSTA4

447. (No12)
   2.8935e-08 prot_Q9Y2Q3 [extracellular] + pmet_HMR_2069 [mitochondria] => estrone-2,3-quinone [mitochondria] + GSH [mitochondria]
   Genes: GSTK1

448. (No13)
   2.8935e-08 prot_P28161 [extracellular] + pmet_HMR_2069 [mitochondria] => estrone-2,3-quinone [mitochondria] + GSH [mitochondria]
   Genes: GSTM2

449. (arm)
   2-hydroxyestrone-1-S-glutathione => pmet_HMR_2070  (endoplasmic reticulum)
   Genes: MGST1 or GSTO2 or GSTP1 or MGST2 or GSTT2 or GSTZ1 or GSTT2B or GSTM3 or MGST3 or GSTO1 or GSTM4 or GSTA4 or GSTK1 or GSTM2

450. (No1)
   2.8935e-08 prot_P10620 [extracellular] + pmet_HMR_2070 [endoplasmic reticulum] => estrone-2,3-quinone [endoplasmic reticulum] + GSH [endoplasmic reticulum]
   Genes: MGST1

451. (reversible) (arm)
   estrone-2,3-quinone + GSH => pmet_HMR_2070_REV  (endoplasmic reticulum)
   Genes: MGST1 or GSTO2 or GSTP1 or MGST2 or GSTT2 or GSTZ1 or GSTT2B or GSTM3 or MGST3 or GSTO1 or GSTM4 or GSTA4 or GSTK1 or GSTM2

452. (reversible) (No1)
   2.0276e-07 prot_P10620 [extracellular] + pmet_HMR_2070_REV [endoplasmic reticulum] => 2-hydroxyestrone-1-S-glutathione [endoplasmic reticulum]
   Genes: MGST1

453. (reversible) (No2)
   2.0276e-07 prot_Q9H4Y5 [extracellular] + pmet_HMR_2070_REV [endoplasmic reticulum] => 2-hydroxyestrone-1-S-glutathione [endoplasmic reticulum]
   Genes: GSTO2

454. (reversible) (No3)
   2.0276e-07 prot_P09211 [extracellular] + pmet_HMR_2070_REV [endoplasmic reticulum] => 2-hydroxyestrone-1-S-glutathione [endoplasmic reticulum]
   Genes: GSTP1

455. (reversible) (No4)
   2.0276e-07 prot_Q99735 [extracellular] + pmet_HMR_2070_REV [endoplasmic reticulum] => 2-hydroxyestrone-1-S-glutathione [endoplasmic reticulum]
   Genes: MGST2

456. (reversible) (No5)
   2.0276e-07 prot_O43708 [extracellular] + pmet_HMR_2070_REV [endoplasmic reticulum] => 2-hydroxyestrone-1-S-glutathione [endoplasmic reticulum]
   Genes: GSTZ1

457. (reversible) (No6)
   2.0276e-07 prot_P0CG30 [extracellular] + pmet_HMR_2070_REV [endoplasmic reticulum] => 2-hydroxyestrone-1-S-glutathione [endoplasmic reticulum]
   Genes: GSTT2B

458. (reversible) (No7)
   2.0276e-07 prot_P21266 [extracellular] + pmet_HMR_2070_REV [endoplasmic reticulum] => 2-hydroxyestrone-1-S-glutathione [endoplasmic reticulum]
   Genes: GSTM3

459. (reversible) (No8)
   2.0276e-07 prot_O14880 [extracellular] + pmet_HMR_2070_REV [endoplasmic reticulum] => 2-hydroxyestrone-1-S-glutathione [endoplasmic reticulum]
   Genes: MGST3

460. (reversible) (No9)
   2.0276e-07 prot_P78417 [extracellular] + pmet_HMR_2070_REV [endoplasmic reticulum] => 2-hydroxyestrone-1-S-glutathione [endoplasmic reticulum]
   Genes: GSTO1

461. (reversible) (No10)
   2.0276e-07 prot_Q03013 [extracellular] + pmet_HMR_2070_REV [endoplasmic reticulum] => 2-hydroxyestrone-1-S-glutathione [endoplasmic reticulum]
   Genes: GSTM4

462. (reversible) (No11)
   2.0276e-07 prot_O15217 [extracellular] + pmet_HMR_2070_REV [endoplasmic reticulum] => 2-hydroxyestrone-1-S-glutathione [endoplasmic reticulum]
   Genes: GSTA4

463. (reversible) (No12)
   2.0276e-07 prot_Q9Y2Q3 [extracellular] + pmet_HMR_2070_REV [endoplasmic reticulum] => 2-hydroxyestrone-1-S-glutathione [endoplasmic reticulum]
   Genes: GSTK1

464. (reversible) (No13)
   2.0276e-07 prot_P28161 [extracellular] + pmet_HMR_2070_REV [endoplasmic reticulum] => 2-hydroxyestrone-1-S-glutathione [endoplasmic reticulum]
   Genes: GSTM2

465. (reversible) (arm)
   estrone-2,3-quinone + GSH => pmet_HMR_2074_REV  (endoplasmic reticulum)
   Genes: MGST1 or GSTO2 or GSTP1 or MGST2 or GSTT2 or GSTZ1 or GSTT2B or GSTM3 or MGST3 or GSTO1 or GSTM4 or GSTA4 or GSTK1 or GSTM2

466. (reversible) (No1)
   2.0276e-07 prot_P10620 [extracellular] + pmet_HMR_2074_REV [endoplasmic reticulum] => 2-hydroxyestrone-4-S-glutathione [endoplasmic reticulum]
   Genes: MGST1

467. (arm)
   2-hydroxyestrone-4-S-glutathione => pmet_HMR_2074  (endoplasmic reticulum)
   Genes: MGST1 or GSTO2 or GSTP1 or MGST2 or GSTT2 or GSTZ1 or GSTT2B or GSTM3 or MGST3 or GSTO1 or GSTM4 or GSTA4 or GSTK1 or GSTM2

468. (No1)
   2.8935e-08 prot_P10620 [extracellular] + pmet_HMR_2074 [endoplasmic reticulum] => estrone-2,3-quinone [endoplasmic reticulum] + GSH [endoplasmic reticulum]
   Genes: MGST1

469. (arm)
   17beta-estradiol-3,4-quinone + GSH => pmet_HMR_2097  (endoplasmic reticulum)
   Genes: MGST1 or GSTO2 or GSTP1 or MGST2 or GSTT2 or GSTZ1 or GSTT2B or GSTM3 or MGST3 or GSTO1 or GSTM4 or GSTA4 or GSTK1 or GSTM2

470. (No1)
   2.0276e-07 prot_P10620 [extracellular] + pmet_HMR_2097 [endoplasmic reticulum] => 4-hydroxy-17beta-estradiol-2-S-glutathione [endoplasmic reticulum]
   Genes: MGST1

471. (reversible) (arm)
   4-hydroxy-17beta-estradiol-2-S-glutathione => pmet_HMR_2097_REV  (endoplasmic reticulum)
   Genes: MGST1 or GSTO2 or GSTP1 or MGST2 or GSTT2 or GSTZ1 or GSTT2B or GSTM3 or MGST3 or GSTO1 or GSTM4 or GSTA4 or GSTK1 or GSTM2

472. (reversible) (No1)
   2.8935e-08 prot_P10620 [extracellular] + pmet_HMR_2097_REV [endoplasmic reticulum] => 17beta-estradiol-3,4-quinone [endoplasmic reticulum] + GSH [endoplasmic reticulum]
   Genes: MGST1

473. (arm)
   17beta-estradiol-2,3-quinone + GSH => pmet_HMR_2108  (endoplasmic reticulum)
   Genes: MGST1 or GSTO2 or GSTP1 or MGST2 or GSTT2 or GSTZ1 or GSTT2B or GSTM3 or MGST3 or GSTO1 or GSTM4 or GSTA4 or GSTK1 or GSTM2

474. (No1)
   2.0276e-07 prot_P10620 [extracellular] + pmet_HMR_2108 [endoplasmic reticulum] => 2-hydroxy-17beta-estradiol-4-S-glutathione [endoplasmic reticulum]
   Genes: MGST1

475. (reversible) (arm)
   2-hydroxy-17beta-estradiol-4-S-glutathione => pmet_HMR_2108_REV  (endoplasmic reticulum)
   Genes: MGST1 or GSTO2 or GSTP1 or MGST2 or GSTT2 or GSTZ1 or GSTT2B or GSTM3 or MGST3 or GSTO1 or GSTM4 or GSTA4 or GSTK1 or GSTM2

476. (reversible) (No1)
   2.8935e-08 prot_P10620 [extracellular] + pmet_HMR_2108_REV [endoplasmic reticulum] => 17beta-estradiol-2,3-quinone [endoplasmic reticulum] + GSH [endoplasmic reticulum]
   Genes: MGST1

477. (arm)
   17beta-estradiol-2,3-quinone + GSH => pmet_HMR_2112  (endoplasmic reticulum)
   Genes: MGST1 or GSTO2 or GSTP1 or MGST2 or GSTT2 or GSTZ1 or GSTT2B or GSTM3 or MGST3 or GSTO1 or GSTM4 or GSTA4 or GSTK1 or GSTM2

478. (No1)
   2.0276e-07 prot_P10620 [extracellular] + pmet_HMR_2112 [endoplasmic reticulum] => 2-hydroxy-17beta-estradiol-1-S-glutathione [endoplasmic reticulum]
   Genes: MGST1

479. (reversible) (arm)
   2-hydroxy-17beta-estradiol-1-S-glutathione => pmet_HMR_2112_REV  (endoplasmic reticulum)
   Genes: MGST1 or GSTO2 or GSTP1 or MGST2 or GSTT2 or GSTZ1 or GSTT2B or GSTM3 or MGST3 or GSTO1 or GSTM4 or GSTA4 or GSTK1 or GSTM2

480. (reversible) (No1)
   2.8935e-08 prot_P10620 [extracellular] + pmet_HMR_2112_REV [endoplasmic reticulum] => 17beta-estradiol-2,3-quinone [endoplasmic reticulum] + GSH [endoplasmic reticulum]
   Genes: MGST1

481. (reversible) (arm)
   estrone-3,4-quinone + GSH => pmet_HMR_2085_REV  (endoplasmic reticulum)
   Genes: MGST1 or GSTO2 or GSTP1 or MGST2 or GSTT2 or GSTZ1 or GSTT2B or GSTM3 or MGST3 or GSTO1 or GSTM4 or GSTA4 or GSTK1 or GSTM2

482. (reversible) (No1)
   2.0276e-07 prot_P10620 [extracellular] + pmet_HMR_2085_REV [endoplasmic reticulum] => 4-hydroxyestrone-2-S-glutathione [endoplasmic reticulum]
   Genes: MGST1

483. (arm)
   4-hydroxyestrone-2-S-glutathione => pmet_HMR_2085  (endoplasmic reticulum)
   Genes: MGST1 or GSTO2 or GSTP1 or MGST2 or GSTT2 or GSTZ1 or GSTT2B or GSTM3 or MGST3 or GSTO1 or GSTM4 or GSTA4 or GSTK1 or GSTM2

484. (No1)
   2.8935e-08 prot_P10620 [extracellular] + pmet_HMR_2085 [endoplasmic reticulum] => estrone-3,4-quinone [endoplasmic reticulum] + GSH [endoplasmic reticulum]
   Genes: MGST1

485. (No2)
   2.8935e-08 prot_Q9H4Y5 [extracellular] + pmet_HMR_2085 [endoplasmic reticulum] => estrone-3,4-quinone [endoplasmic reticulum] + GSH [endoplasmic reticulum]
   Genes: GSTO2

486. (No3)
   2.8935e-08 prot_P09211 [extracellular] + pmet_HMR_2085 [endoplasmic reticulum] => estrone-3,4-quinone [endoplasmic reticulum] + GSH [endoplasmic reticulum]
   Genes: GSTP1

487. (No4)
   2.8935e-08 prot_Q99735 [extracellular] + pmet_HMR_2085 [endoplasmic reticulum] => estrone-3,4-quinone [endoplasmic reticulum] + GSH [endoplasmic reticulum]
   Genes: MGST2

488. (No5)
   2.8935e-08 prot_O43708 [extracellular] + pmet_HMR_2085 [endoplasmic reticulum] => estrone-3,4-quinone [endoplasmic reticulum] + GSH [endoplasmic reticulum]
   Genes: GSTZ1

489. (No6)
   2.8935e-08 prot_P0CG30 [extracellular] + pmet_HMR_2085 [endoplasmic reticulum] => estrone-3,4-quinone [endoplasmic reticulum] + GSH [endoplasmic reticulum]
   Genes: GSTT2B

490. (No7)
   2.8935e-08 prot_P21266 [extracellular] + pmet_HMR_2085 [endoplasmic reticulum] => estrone-3,4-quinone [endoplasmic reticulum] + GSH [endoplasmic reticulum]
   Genes: GSTM3

491. (No8)
   2.8935e-08 prot_O14880 [extracellular] + pmet_HMR_2085 [endoplasmic reticulum] => estrone-3,4-quinone [endoplasmic reticulum] + GSH [endoplasmic reticulum]
   Genes: MGST3

492. (No9)
   2.8935e-08 prot_P78417 [extracellular] + pmet_HMR_2085 [endoplasmic reticulum] => estrone-3,4-quinone [endoplasmic reticulum] + GSH [endoplasmic reticulum]
   Genes: GSTO1

493. (No10)
   2.8935e-08 prot_Q03013 [extracellular] + pmet_HMR_2085 [endoplasmic reticulum] => estrone-3,4-quinone [endoplasmic reticulum] + GSH [endoplasmic reticulum]
   Genes: GSTM4

494. (No11)
   2.8935e-08 prot_O15217 [extracellular] + pmet_HMR_2085 [endoplasmic reticulum] => estrone-3,4-quinone [endoplasmic reticulum] + GSH [endoplasmic reticulum]
   Genes: GSTA4

495. (No12)
   2.8935e-08 prot_Q9Y2Q3 [extracellular] + pmet_HMR_2085 [endoplasmic reticulum] => estrone-3,4-quinone [endoplasmic reticulum] + GSH [endoplasmic reticulum]
   Genes: GSTK1

496. (No13)
   2.8935e-08 prot_P28161 [extracellular] + pmet_HMR_2085 [endoplasmic reticulum] => estrone-3,4-quinone [endoplasmic reticulum] + GSH [endoplasmic reticulum]
   Genes: GSTM2

497. (reversible) (No2)
   2.0276e-07 prot_Q9H4Y5 [extracellular] + pmet_HMR_2085_REV [endoplasmic reticulum] => 4-hydroxyestrone-2-S-glutathione [endoplasmic reticulum]
   Genes: GSTO2

498. (reversible) (No3)
   2.0276e-07 prot_P09211 [extracellular] + pmet_HMR_2085_REV [endoplasmic reticulum] => 4-hydroxyestrone-2-S-glutathione [endoplasmic reticulum]
   Genes: GSTP1

499. (reversible) (No4)
   2.0276e-07 prot_Q99735 [extracellular] + pmet_HMR_2085_REV [endoplasmic reticulum] => 4-hydroxyestrone-2-S-glutathione [endoplasmic reticulum]
   Genes: MGST2

500. (reversible) (No5)
   2.0276e-07 prot_O43708 [extracellular] + pmet_HMR_2085_REV [endoplasmic reticulum] => 4-hydroxyestrone-2-S-glutathione [endoplasmic reticulum]
   Genes: GSTZ1

501. (reversible) (No6)
   2.0276e-07 prot_P0CG30 [extracellular] + pmet_HMR_2085_REV [endoplasmic reticulum] => 4-hydroxyestrone-2-S-glutathione [endoplasmic reticulum]
   Genes: GSTT2B

502. (reversible) (No7)
   2.0276e-07 prot_P21266 [extracellular] + pmet_HMR_2085_REV [endoplasmic reticulum] => 4-hydroxyestrone-2-S-glutathione [endoplasmic reticulum]
   Genes: GSTM3

503. (reversible) (No8)
   2.0276e-07 prot_O14880 [extracellular] + pmet_HMR_2085_REV [endoplasmic reticulum] => 4-hydroxyestrone-2-S-glutathione [endoplasmic reticulum]
   Genes: MGST3

504. (reversible) (No9)
   2.0276e-07 prot_P78417 [extracellular] + pmet_HMR_2085_REV [endoplasmic reticulum] => 4-hydroxyestrone-2-S-glutathione [endoplasmic reticulum]
   Genes: GSTO1

505. (reversible) (No10)
   2.0276e-07 prot_Q03013 [extracellular] + pmet_HMR_2085_REV [endoplasmic reticulum] => 4-hydroxyestrone-2-S-glutathione [endoplasmic reticulum]
   Genes: GSTM4

506. (reversible) (No11)
   2.0276e-07 prot_O15217 [extracellular] + pmet_HMR_2085_REV [endoplasmic reticulum] => 4-hydroxyestrone-2-S-glutathione [endoplasmic reticulum]
   Genes: GSTA4

507. (reversible) (No12)
   2.0276e-07 prot_Q9Y2Q3 [extracellular] + pmet_HMR_2085_REV [endoplasmic reticulum] => 4-hydroxyestrone-2-S-glutathione [endoplasmic reticulum]
   Genes: GSTK1

508. (reversible) (No13)
   2.0276e-07 prot_P28161 [extracellular] + pmet_HMR_2085_REV [endoplasmic reticulum] => 4-hydroxyestrone-2-S-glutathione [endoplasmic reticulum]
   Genes: GSTM2

509. (reversible) (No2)
   2.8935e-08 prot_Q9H4Y5 [extracellular] + pmet_HMR_2112_REV [endoplasmic reticulum] => 17beta-estradiol-2,3-quinone [endoplasmic reticulum] + GSH [endoplasmic reticulum]
   Genes: GSTO2

510. (reversible) (No3)
   2.8935e-08 prot_P09211 [extracellular] + pmet_HMR_2112_REV [endoplasmic reticulum] => 17beta-estradiol-2,3-quinone [endoplasmic reticulum] + GSH [endoplasmic reticulum]
   Genes: GSTP1

511. (reversible) (No4)
   2.8935e-08 prot_Q99735 [extracellular] + pmet_HMR_2112_REV [endoplasmic reticulum] => 17beta-estradiol-2,3-quinone [endoplasmic reticulum] + GSH [endoplasmic reticulum]
   Genes: MGST2

512. (reversible) (No5)
   2.8935e-08 prot_O43708 [extracellular] + pmet_HMR_2112_REV [endoplasmic reticulum] => 17beta-estradiol-2,3-quinone [endoplasmic reticulum] + GSH [endoplasmic reticulum]
   Genes: GSTZ1

513. (reversible) (No6)
   2.8935e-08 prot_P0CG30 [extracellular] + pmet_HMR_2112_REV [endoplasmic reticulum] => 17beta-estradiol-2,3-quinone [endoplasmic reticulum] + GSH [endoplasmic reticulum]
   Genes: GSTT2B

514. (reversible) (No7)
   2.8935e-08 prot_P21266 [extracellular] + pmet_HMR_2112_REV [endoplasmic reticulum] => 17beta-estradiol-2,3-quinone [endoplasmic reticulum] + GSH [endoplasmic reticulum]
   Genes: GSTM3

515. (reversible) (No8)
   2.8935e-08 prot_O14880 [extracellular] + pmet_HMR_2112_REV [endoplasmic reticulum] => 17beta-estradiol-2,3-quinone [endoplasmic reticulum] + GSH [endoplasmic reticulum]
   Genes: MGST3

516. (reversible) (No9)
   2.8935e-08 prot_P78417 [extracellular] + pmet_HMR_2112_REV [endoplasmic reticulum] => 17beta-estradiol-2,3-quinone [endoplasmic reticulum] + GSH [endoplasmic reticulum]
   Genes: GSTO1

517. (reversible) (No10)
   2.8935e-08 prot_Q03013 [extracellular] + pmet_HMR_2112_REV [endoplasmic reticulum] => 17beta-estradiol-2,3-quinone [endoplasmic reticulum] + GSH [endoplasmic reticulum]
   Genes: GSTM4

518. (reversible) (No11)
   2.8935e-08 prot_O15217 [extracellular] + pmet_HMR_2112_REV [endoplasmic reticulum] => 17beta-estradiol-2,3-quinone [endoplasmic reticulum] + GSH [endoplasmic reticulum]
   Genes: GSTA4

519. (reversible) (No12)
   2.8935e-08 prot_Q9Y2Q3 [extracellular] + pmet_HMR_2112_REV [endoplasmic reticulum] => 17beta-estradiol-2,3-quinone [endoplasmic reticulum] + GSH [endoplasmic reticulum]
   Genes: GSTK1

520. (reversible) (No13)
   2.8935e-08 prot_P28161 [extracellular] + pmet_HMR_2112_REV [endoplasmic reticulum] => 17beta-estradiol-2,3-quinone [endoplasmic reticulum] + GSH [endoplasmic reticulum]
   Genes: GSTM2

521. (No2)
   2.0276e-07 prot_Q9H4Y5 [extracellular] + pmet_HMR_2112 [endoplasmic reticulum] => 2-hydroxy-17beta-estradiol-1-S-glutathione [endoplasmic reticulum]
   Genes: GSTO2

522. (No3)
   2.0276e-07 prot_P09211 [extracellular] + pmet_HMR_2112 [endoplasmic reticulum] => 2-hydroxy-17beta-estradiol-1-S-glutathione [endoplasmic reticulum]
   Genes: GSTP1

523. (No4)
   2.0276e-07 prot_Q99735 [extracellular] + pmet_HMR_2112 [endoplasmic reticulum] => 2-hydroxy-17beta-estradiol-1-S-glutathione [endoplasmic reticulum]
   Genes: MGST2

524. (No5)
   2.0276e-07 prot_O43708 [extracellular] + pmet_HMR_2112 [endoplasmic reticulum] => 2-hydroxy-17beta-estradiol-1-S-glutathione [endoplasmic reticulum]
   Genes: GSTZ1

525. (No6)
   2.0276e-07 prot_P0CG30 [extracellular] + pmet_HMR_2112 [endoplasmic reticulum] => 2-hydroxy-17beta-estradiol-1-S-glutathione [endoplasmic reticulum]
   Genes: GSTT2B

526. (No7)
   2.0276e-07 prot_P21266 [extracellular] + pmet_HMR_2112 [endoplasmic reticulum] => 2-hydroxy-17beta-estradiol-1-S-glutathione [endoplasmic reticulum]
   Genes: GSTM3

527. (No8)
   2.0276e-07 prot_O14880 [extracellular] + pmet_HMR_2112 [endoplasmic reticulum] => 2-hydroxy-17beta-estradiol-1-S-glutathione [endoplasmic reticulum]
   Genes: MGST3

528. (No9)
   2.0276e-07 prot_P78417 [extracellular] + pmet_HMR_2112 [endoplasmic reticulum] => 2-hydroxy-17beta-estradiol-1-S-glutathione [endoplasmic reticulum]
   Genes: GSTO1

529. (No10)
   2.0276e-07 prot_Q03013 [extracellular] + pmet_HMR_2112 [endoplasmic reticulum] => 2-hydroxy-17beta-estradiol-1-S-glutathione [endoplasmic reticulum]
   Genes: GSTM4

530. (No11)
   2.0276e-07 prot_O15217 [extracellular] + pmet_HMR_2112 [endoplasmic reticulum] => 2-hydroxy-17beta-estradiol-1-S-glutathione [endoplasmic reticulum]
   Genes: GSTA4

531. (No12)
   2.0276e-07 prot_Q9Y2Q3 [extracellular] + pmet_HMR_2112 [endoplasmic reticulum] => 2-hydroxy-17beta-estradiol-1-S-glutathione [endoplasmic reticulum]
   Genes: GSTK1

532. (No13)
   2.0276e-07 prot_P28161 [extracellular] + pmet_HMR_2112 [endoplasmic reticulum] => 2-hydroxy-17beta-estradiol-1-S-glutathione [endoplasmic reticulum]
   Genes: GSTM2

533. (reversible) (No2)
   2.8935e-08 prot_Q9H4Y5 [extracellular] + pmet_HMR_2108_REV [endoplasmic reticulum] => 17beta-estradiol-2,3-quinone [endoplasmic reticulum] + GSH [endoplasmic reticulum]
   Genes: GSTO2

534. (reversible) (No3)
   2.8935e-08 prot_P09211 [extracellular] + pmet_HMR_2108_REV [endoplasmic reticulum] => 17beta-estradiol-2,3-quinone [endoplasmic reticulum] + GSH [endoplasmic reticulum]
   Genes: GSTP1

535. (reversible) (No4)
   2.8935e-08 prot_Q99735 [extracellular] + pmet_HMR_2108_REV [endoplasmic reticulum] => 17beta-estradiol-2,3-quinone [endoplasmic reticulum] + GSH [endoplasmic reticulum]
   Genes: MGST2

536. (reversible) (No5)
   2.8935e-08 prot_O43708 [extracellular] + pmet_HMR_2108_REV [endoplasmic reticulum] => 17beta-estradiol-2,3-quinone [endoplasmic reticulum] + GSH [endoplasmic reticulum]
   Genes: GSTZ1

537. (reversible) (No6)
   2.8935e-08 prot_P0CG30 [extracellular] + pmet_HMR_2108_REV [endoplasmic reticulum] => 17beta-estradiol-2,3-quinone [endoplasmic reticulum] + GSH [endoplasmic reticulum]
   Genes: GSTT2B

538. (reversible) (No7)
   2.8935e-08 prot_P21266 [extracellular] + pmet_HMR_2108_REV [endoplasmic reticulum] => 17beta-estradiol-2,3-quinone [endoplasmic reticulum] + GSH [endoplasmic reticulum]
   Genes: GSTM3

539. (reversible) (No8)
   2.8935e-08 prot_O14880 [extracellular] + pmet_HMR_2108_REV [endoplasmic reticulum] => 17beta-estradiol-2,3-quinone [endoplasmic reticulum] + GSH [endoplasmic reticulum]
   Genes: MGST3

540. (reversible) (No9)
   2.8935e-08 prot_P78417 [extracellular] + pmet_HMR_2108_REV [endoplasmic reticulum] => 17beta-estradiol-2,3-quinone [endoplasmic reticulum] + GSH [endoplasmic reticulum]
   Genes: GSTO1

541. (reversible) (No10)
   2.8935e-08 prot_Q03013 [extracellular] + pmet_HMR_2108_REV [endoplasmic reticulum] => 17beta-estradiol-2,3-quinone [endoplasmic reticulum] + GSH [endoplasmic reticulum]
   Genes: GSTM4

542. (reversible) (No11)
   2.8935e-08 prot_O15217 [extracellular] + pmet_HMR_2108_REV [endoplasmic reticulum] => 17beta-estradiol-2,3-quinone [endoplasmic reticulum] + GSH [endoplasmic reticulum]
   Genes: GSTA4

543. (reversible) (No12)
   2.8935e-08 prot_Q9Y2Q3 [extracellular] + pmet_HMR_2108_REV [endoplasmic reticulum] => 17beta-estradiol-2,3-quinone [endoplasmic reticulum] + GSH [endoplasmic reticulum]
   Genes: GSTK1

544. (reversible) (No13)
   2.8935e-08 prot_P28161 [extracellular] + pmet_HMR_2108_REV [endoplasmic reticulum] => 17beta-estradiol-2,3-quinone [endoplasmic reticulum] + GSH [endoplasmic reticulum]
   Genes: GSTM2

545. (No2)
   2.0276e-07 prot_Q9H4Y5 [extracellular] + pmet_HMR_2108 [endoplasmic reticulum] => 2-hydroxy-17beta-estradiol-4-S-glutathione [endoplasmic reticulum]
   Genes: GSTO2

546. (No3)
   2.0276e-07 prot_P09211 [extracellular] + pmet_HMR_2108 [endoplasmic reticulum] => 2-hydroxy-17beta-estradiol-4-S-glutathione [endoplasmic reticulum]
   Genes: GSTP1

547. (No4)
   2.0276e-07 prot_Q99735 [extracellular] + pmet_HMR_2108 [endoplasmic reticulum] => 2-hydroxy-17beta-estradiol-4-S-glutathione [endoplasmic reticulum]
   Genes: MGST2

548. (No5)
   2.0276e-07 prot_O43708 [extracellular] + pmet_HMR_2108 [endoplasmic reticulum] => 2-hydroxy-17beta-estradiol-4-S-glutathione [endoplasmic reticulum]
   Genes: GSTZ1

549. (No6)
   2.0276e-07 prot_P0CG30 [extracellular] + pmet_HMR_2108 [endoplasmic reticulum] => 2-hydroxy-17beta-estradiol-4-S-glutathione [endoplasmic reticulum]
   Genes: GSTT2B

550. (No7)
   2.0276e-07 prot_P21266 [extracellular] + pmet_HMR_2108 [endoplasmic reticulum] => 2-hydroxy-17beta-estradiol-4-S-glutathione [endoplasmic reticulum]
   Genes: GSTM3

551. (No8)
   2.0276e-07 prot_O14880 [extracellular] + pmet_HMR_2108 [endoplasmic reticulum] => 2-hydroxy-17beta-estradiol-4-S-glutathione [endoplasmic reticulum]
   Genes: MGST3

552. (No9)
   2.0276e-07 prot_P78417 [extracellular] + pmet_HMR_2108 [endoplasmic reticulum] => 2-hydroxy-17beta-estradiol-4-S-glutathione [endoplasmic reticulum]
   Genes: GSTO1

553. (No10)
   2.0276e-07 prot_Q03013 [extracellular] + pmet_HMR_2108 [endoplasmic reticulum] => 2-hydroxy-17beta-estradiol-4-S-glutathione [endoplasmic reticulum]
   Genes: GSTM4

554. (No11)
   2.0276e-07 prot_O15217 [extracellular] + pmet_HMR_2108 [endoplasmic reticulum] => 2-hydroxy-17beta-estradiol-4-S-glutathione [endoplasmic reticulum]
   Genes: GSTA4

555. (No12)
   2.0276e-07 prot_Q9Y2Q3 [extracellular] + pmet_HMR_2108 [endoplasmic reticulum] => 2-hydroxy-17beta-estradiol-4-S-glutathione [endoplasmic reticulum]
   Genes: GSTK1

556. (No13)
   2.0276e-07 prot_P28161 [extracellular] + pmet_HMR_2108 [endoplasmic reticulum] => 2-hydroxy-17beta-estradiol-4-S-glutathione [endoplasmic reticulum]
   Genes: GSTM2

557. (reversible) (No2)
   2.8935e-08 prot_Q9H4Y5 [extracellular] + pmet_HMR_2097_REV [endoplasmic reticulum] => 17beta-estradiol-3,4-quinone [endoplasmic reticulum] + GSH [endoplasmic reticulum]
   Genes: GSTO2

558. (reversible) (No3)
   2.8935e-08 prot_P09211 [extracellular] + pmet_HMR_2097_REV [endoplasmic reticulum] => 17beta-estradiol-3,4-quinone [endoplasmic reticulum] + GSH [endoplasmic reticulum]
   Genes: GSTP1

559. (reversible) (No4)
   2.8935e-08 prot_Q99735 [extracellular] + pmet_HMR_2097_REV [endoplasmic reticulum] => 17beta-estradiol-3,4-quinone [endoplasmic reticulum] + GSH [endoplasmic reticulum]
   Genes: MGST2

560. (reversible) (No5)
   2.8935e-08 prot_O43708 [extracellular] + pmet_HMR_2097_REV [endoplasmic reticulum] => 17beta-estradiol-3,4-quinone [endoplasmic reticulum] + GSH [endoplasmic reticulum]
   Genes: GSTZ1

561. (reversible) (No6)
   2.8935e-08 prot_P0CG30 [extracellular] + pmet_HMR_2097_REV [endoplasmic reticulum] => 17beta-estradiol-3,4-quinone [endoplasmic reticulum] + GSH [endoplasmic reticulum]
   Genes: GSTT2B

562. (reversible) (No7)
   2.8935e-08 prot_P21266 [extracellular] + pmet_HMR_2097_REV [endoplasmic reticulum] => 17beta-estradiol-3,4-quinone [endoplasmic reticulum] + GSH [endoplasmic reticulum]
   Genes: GSTM3

563. (reversible) (No8)
   2.8935e-08 prot_O14880 [extracellular] + pmet_HMR_2097_REV [endoplasmic reticulum] => 17beta-estradiol-3,4-quinone [endoplasmic reticulum] + GSH [endoplasmic reticulum]
   Genes: MGST3

564. (reversible) (No9)
   2.8935e-08 prot_P78417 [extracellular] + pmet_HMR_2097_REV [endoplasmic reticulum] => 17beta-estradiol-3,4-quinone [endoplasmic reticulum] + GSH [endoplasmic reticulum]
   Genes: GSTO1

565. (reversible) (No10)
   2.8935e-08 prot_Q03013 [extracellular] + pmet_HMR_2097_REV [endoplasmic reticulum] => 17beta-estradiol-3,4-quinone [endoplasmic reticulum] + GSH [endoplasmic reticulum]
   Genes: GSTM4

566. (reversible) (No11)
   2.8935e-08 prot_O15217 [extracellular] + pmet_HMR_2097_REV [endoplasmic reticulum] => 17beta-estradiol-3,4-quinone [endoplasmic reticulum] + GSH [endoplasmic reticulum]
   Genes: GSTA4

567. (reversible) (No12)
   2.8935e-08 prot_Q9Y2Q3 [extracellular] + pmet_HMR_2097_REV [endoplasmic reticulum] => 17beta-estradiol-3,4-quinone [endoplasmic reticulum] + GSH [endoplasmic reticulum]
   Genes: GSTK1

568. (reversible) (No13)
   2.8935e-08 prot_P28161 [extracellular] + pmet_HMR_2097_REV [endoplasmic reticulum] => 17beta-estradiol-3,4-quinone [endoplasmic reticulum] + GSH [endoplasmic reticulum]
   Genes: GSTM2

569. (No2)
   2.0276e-07 prot_Q9H4Y5 [extracellular] + pmet_HMR_2097 [endoplasmic reticulum] => 4-hydroxy-17beta-estradiol-2-S-glutathione [endoplasmic reticulum]
   Genes: GSTO2

570. (No3)
   2.0276e-07 prot_P09211 [extracellular] + pmet_HMR_2097 [endoplasmic reticulum] => 4-hydroxy-17beta-estradiol-2-S-glutathione [endoplasmic reticulum]
   Genes: GSTP1

571. (No4)
   2.0276e-07 prot_Q99735 [extracellular] + pmet_HMR_2097 [endoplasmic reticulum] => 4-hydroxy-17beta-estradiol-2-S-glutathione [endoplasmic reticulum]
   Genes: MGST2

572. (No5)
   2.0276e-07 prot_O43708 [extracellular] + pmet_HMR_2097 [endoplasmic reticulum] => 4-hydroxy-17beta-estradiol-2-S-glutathione [endoplasmic reticulum]
   Genes: GSTZ1

573. (No6)
   2.0276e-07 prot_P0CG30 [extracellular] + pmet_HMR_2097 [endoplasmic reticulum] => 4-hydroxy-17beta-estradiol-2-S-glutathione [endoplasmic reticulum]
   Genes: GSTT2B

574. (No7)
   2.0276e-07 prot_P21266 [extracellular] + pmet_HMR_2097 [endoplasmic reticulum] => 4-hydroxy-17beta-estradiol-2-S-glutathione [endoplasmic reticulum]
   Genes: GSTM3

575. (No8)
   2.0276e-07 prot_O14880 [extracellular] + pmet_HMR_2097 [endoplasmic reticulum] => 4-hydroxy-17beta-estradiol-2-S-glutathione [endoplasmic reticulum]
   Genes: MGST3

576. (No9)
   2.0276e-07 prot_P78417 [extracellular] + pmet_HMR_2097 [endoplasmic reticulum] => 4-hydroxy-17beta-estradiol-2-S-glutathione [endoplasmic reticulum]
   Genes: GSTO1

577. (No10)
   2.0276e-07 prot_Q03013 [extracellular] + pmet_HMR_2097 [endoplasmic reticulum] => 4-hydroxy-17beta-estradiol-2-S-glutathione [endoplasmic reticulum]
   Genes: GSTM4

578. (No11)
   2.0276e-07 prot_O15217 [extracellular] + pmet_HMR_2097 [endoplasmic reticulum] => 4-hydroxy-17beta-estradiol-2-S-glutathione [endoplasmic reticulum]
   Genes: GSTA4

579. (No12)
   2.0276e-07 prot_Q9Y2Q3 [extracellular] + pmet_HMR_2097 [endoplasmic reticulum] => 4-hydroxy-17beta-estradiol-2-S-glutathione [endoplasmic reticulum]
   Genes: GSTK1

580. (No13)
   2.0276e-07 prot_P28161 [extracellular] + pmet_HMR_2097 [endoplasmic reticulum] => 4-hydroxy-17beta-estradiol-2-S-glutathione [endoplasmic reticulum]
   Genes: GSTM2

581. (No2)
   2.8935e-08 prot_Q9H4Y5 [extracellular] + pmet_HMR_2074 [endoplasmic reticulum] => estrone-2,3-quinone [endoplasmic reticulum] + GSH [endoplasmic reticulum]
   Genes: GSTO2

582. (No3)
   2.8935e-08 prot_P09211 [extracellular] + pmet_HMR_2074 [endoplasmic reticulum] => estrone-2,3-quinone [endoplasmic reticulum] + GSH [endoplasmic reticulum]
   Genes: GSTP1

583. (No4)
   2.8935e-08 prot_Q99735 [extracellular] + pmet_HMR_2074 [endoplasmic reticulum] => estrone-2,3-quinone [endoplasmic reticulum] + GSH [endoplasmic reticulum]
   Genes: MGST2

584. (No5)
   2.8935e-08 prot_O43708 [extracellular] + pmet_HMR_2074 [endoplasmic reticulum] => estrone-2,3-quinone [endoplasmic reticulum] + GSH [endoplasmic reticulum]
   Genes: GSTZ1

585. (No6)
   2.8935e-08 prot_P0CG30 [extracellular] + pmet_HMR_2074 [endoplasmic reticulum] => estrone-2,3-quinone [endoplasmic reticulum] + GSH [endoplasmic reticulum]
   Genes: GSTT2B

586. (No7)
   2.8935e-08 prot_P21266 [extracellular] + pmet_HMR_2074 [endoplasmic reticulum] => estrone-2,3-quinone [endoplasmic reticulum] + GSH [endoplasmic reticulum]
   Genes: GSTM3

587. (No8)
   2.8935e-08 prot_O14880 [extracellular] + pmet_HMR_2074 [endoplasmic reticulum] => estrone-2,3-quinone [endoplasmic reticulum] + GSH [endoplasmic reticulum]
   Genes: MGST3

588. (No9)
   2.8935e-08 prot_P78417 [extracellular] + pmet_HMR_2074 [endoplasmic reticulum] => estrone-2,3-quinone [endoplasmic reticulum] + GSH [endoplasmic reticulum]
   Genes: GSTO1

589. (No10)
   2.8935e-08 prot_Q03013 [extracellular] + pmet_HMR_2074 [endoplasmic reticulum] => estrone-2,3-quinone [endoplasmic reticulum] + GSH [endoplasmic reticulum]
   Genes: GSTM4

590. (No11)
   2.8935e-08 prot_O15217 [extracellular] + pmet_HMR_2074 [endoplasmic reticulum] => estrone-2,3-quinone [endoplasmic reticulum] + GSH [endoplasmic reticulum]
   Genes: GSTA4

591. (No12)
   2.8935e-08 prot_Q9Y2Q3 [extracellular] + pmet_HMR_2074 [endoplasmic reticulum] => estrone-2,3-quinone [endoplasmic reticulum] + GSH [endoplasmic reticulum]
   Genes: GSTK1

592. (No13)
   2.8935e-08 prot_P28161 [extracellular] + pmet_HMR_2074 [endoplasmic reticulum] => estrone-2,3-quinone [endoplasmic reticulum] + GSH [endoplasmic reticulum]
   Genes: GSTM2

593. (reversible) (No2)
   2.0276e-07 prot_Q9H4Y5 [extracellular] + pmet_HMR_2074_REV [endoplasmic reticulum] => 2-hydroxyestrone-4-S-glutathione [endoplasmic reticulum]
   Genes: GSTO2

Subsystem: Estrogen metabolism